Nucleotide interconversion in Lactobacillus iners LEAF 2062A h1
Subsystem of AGORA2 Lactobacillus iners LEAF 2062A h1, a genome-scale metabolic model of Lactobacillus iners LEAF 2062A h1, version 2.01. It holds 54 reactions and 41 genes.
Reactions are grouped by the subsystem they have in other AGORA2 strains.

1. 2,3-Cyclic UMP 3-nucleotidohydrolase (23PDE2), EC 3.1.4.16
   2,3-cyclic UMP(1-) + H2O => 3-UMP(2-) + H+  (cytoplasm)
   Genes: G6Z82_RS05705
   MetaNetX MNXR34

2. 2,3-Cyclic CMP 3-nucleotidohydrolase (23PDE4), EC 3.1.4.16
   2,3-Cyclic CMP + H2O => 3-cmp + H+  (cytoplasm)
   Genes: G6Z82_RS05705
   MetaNetX MNXR35

3. 2,3-Cyclic AMP 3-nucleotidohydrolase (23PDE7), EC 3.1.4.16
   2,3-Cyclic AMP + H2O => 3-AMP(2-) + H+  (cytoplasm)
   Genes: G6Z82_RS05705
   MetaNetX MNXR36

4. 2,3-Cyclic GMP 3-nucleotidohydrolase (23PDE9), EC 3.1.4.16
   2,3-Cyclic GMP + H2O => 3-GMP + H+  (cytoplasm)
   Genes: G6Z82_RS05705
   MetaNetX MNXR37

5. Adenylate Kinase (ADK1), EC 2.7.4.3
   AMP + ATP <=> 2 ADP  (cytoplasm)
   Genes: 879303.3.715_17.peg
   Rhea 12976; KEGG R00127; MetaNetX MNXR95450

6. adenylate kinase (dTTP) (ADK10)
   AMP + dTTP <=> ADP + dTDP  (cytoplasm)
   Genes: 879303.3.715_17.peg

7. Adentylate Kinase (GTP) (ADK3), EC 2.7.4.10, 2.7.4.4
   AMP + GTP <=> ADP + GDP  (cytoplasm)
   Genes: 879303.3.715_17.peg
   MetaNetX MNXR95452

8. Adenylate Cyclase (ADNCYC), EC 4.6.1.1
   ATP => 3,5-cyclic AMP(1-) + Diphosphate  (cytoplasm)
   Genes: HMPREF9218_RS03115 or WP_006731232.1 or HMPREF9218_RS03115 or WP_006731232.1
   Rhea 15392; KEGG R00089; MetaNetX MNXR95444

9. Adenosine Kinase (ADNK1), EC 2.7.1.20, 2.7.1.74
   Adenosine + ATP => ADP + AMP + H+  (cytoplasm)
   Genes: HMPREF9218_RS05140 or WP_006729841.1
   Rhea 20827; KEGG R00185; MetaNetX MNXR95456

10. ADPribose Diphosphatase (ADPRDP), EC 3.6.1.13
   ADPribose + H2O => AMP + 2 H+ + alpha-D-Ribose 5-phosphate  (cytoplasm)
   Genes: HMPREF9218_RS02760 or HMPREF9218_RS04030 or WP_006732675.1 or WP_006736042.1
   MetaNetX MNXR95480

11. 3, 5-Bisphosphate Nucleotidase (BPNT), EC 3.1.3.7, 3.1.3.97
   H2O + adenosine 3,5-bismonophosphate(4-) => AMP + phosphate  (cytoplasm)
   Rhea 10043; KEGG R00188; MetaNetX MNXR96321

12. CTP Synthase (NH3) (CTPS1), EC 6.3.4.2
   ATP + Ammonium + UTP => ADP + CTP + 2 H+ + phosphate  (cytoplasm)
   Genes: HMPREF9218_RS00995
   Rhea 16600; KEGG R00571; MetaNetX MNXR96944

13. adenylate kinase (CTP) (ADK5)
   AMP + CTP <=> ADP + CDP  (cytoplasm)
   Genes: 879303.3.715_17.peg

14. Cytidylate Kinase (CMP) (CYTK1), EC 2.7.4.14, 2.7.4.25
   ATP + CMP <=> ADP + CDP  (cytoplasm)
   Genes: HMPREF9218_RS01950 or WP_006735984.1
   Rhea 11603; KEGG R00512; MetaNetX MNXR97047

15. Ribonucleoside-Diphosphate Reductase (CDP) (RNDR3), EC 1.17.4.1
   CDP + Reduced thioredoxin => dCDP + H2O + Oxidized thioredoxin  (cytoplasm)
   Genes: HMPREF9218_RS04310 and HMPREF9218_RS04305 and HMPREF9218_RS04300
   KEGG R02024; MetaNetX MNXR104064

16. adenylate kinase (dCTP) (ADK8)
   AMP + dCTP <=> ADP + dCDP  (cytoplasm)
   Genes: 879303.3.715_17.peg

17. Cytidylate Kinase (dCMP) (CYTK2), EC 2.7.4.13, 2.7.4.14, 2.7.4.25
   ATP + dCMP <=> ADP + dCDP  (cytoplasm)
   Genes: WP_006735984.1 or HMPREF9218_RS01950
   Rhea 25097; KEGG R01665; MetaNetX MNXR97053

18. ribonucleoside-triphosphate reductase (CTP) (RNTR3), EC 1.17.4.2
   CTP + Reduced thioredoxin => dCTP + H2O + Oxidized thioredoxin  (cytoplasm)
   Genes: HMPREF9218_RS03910
   KEGG R02022; MetaNetX MNXR104076

19. ATPcytidine 5-Phosphotransferase (CYTDK1), EC 2.7.1.213, 2.7.1.48
   ATP + Cytidine => ADP + CMP + H+  (cytoplasm)
   Genes: HMPREF9218_RS00110 or udk
   Rhea 24677; KEGG R00513; MetaNetX MNXR97041

20. cytidine kinase (GTP) (CYTDK2), EC 2.7.1.213, 2.7.1.48
   Cytidine + GTP => CMP + GDP + H+  (cytoplasm)
   Genes: HMPREF9218_RS00110 or udk
   Rhea 28165; KEGG R00517; MetaNetX MNXR97042

21. ITPcytidine 5-phosphotransferase (CYTDK3), EC 2.7.4.14
   Cytidine + ITP(3-) => CMP + H+ + IDP(3-)  (cytoplasm)
   Genes: WP_006735984.1 or HMPREF9218_RS01950
   MetaNetX MNXR73711

22. UTPcytidine 5-phosphotransferase (CYTDK4), EC 2.7.1.48
   Cytidine + UTP => CMP + H+ + UDP  (cytoplasm)
   Genes: HMPREF9218_RS00110 or udk
   MetaNetX MNXR73672

23. Deoxyadenosine Kinase (DADNK), EC 2.7.1.145, 2.7.1.74, 2.7.1.76
   ATP + 2-deoxyadenosine => ADP + dAMP(2-) + H+  (cytoplasm)
   Genes: (HMPREF9218_RS04500 or HMPREF9218_RS04495 or G6Z82_RS00165) and (HMPREF9218_RS04495 or HMPREF9218_RS04500)
   Rhea 23455; KEGG R02089; MetaNetX MNXR97079

24. ATP:AMP Phosphotransferase Ec:2.7.4.11 (r0345)
   ATP + dAMP(2-) <=> ADP + dADP  (cytoplasm)
   Genes: G6Z82_RS05810 or HMPREF9218_RS03675
   MetaNetX MNXR68634

25. adenylate kinase (dATP) (ADK7)
   AMP + dATP <=> ADP + dADP  (cytoplasm)
   Genes: 879303.3.715_17.peg

26. guanylate kinase (GMPdATP) (GK2), EC 2.7.4.8
   dATP + GMP <=> dADP + GDP  (cytoplasm)
   Genes: WP_006733244.1 or HMPREF9218_RS00960 or WP_006735873.1 or HMPREF9218_RS00160
   MetaNetX MNXR69139

27. Deoxyuridine Kinase (ATP:Deoxyuridine) (DURIK1), EC 2.7.1.145, 2.7.1.21
   ATP + Deoxyuridine => ADP + dUMP + H+  (cytoplasm)
   Genes: HMPREF9218_RS00385 or G6Z82_RS04365
   Rhea 28209; KEGG R02099; MetaNetX MNXR97817

28. Thymidylate Synthase (TMDS), EC 2.1.1.45
   dUMP + 5,10-Methylenetetrahydrofolate => 7,8-Dihydrofolate + dTMP  (cytoplasm)
   Genes: 879303.3.417_20.peg
   KEGG R02101; MetaNetX MNXR104889

29. DTMP Kinase (DTMPK), EC 2.7.4.12, 2.7.4.13, 2.7.4.9
   ATP + dTMP => ADP + dTDP  (cytoplasm)
   Genes: HMPREF9218_RS01345 or tmk
   Rhea 13520; KEGG R02094; MetaNetX MNXR97804

30. ATP:dUMP Phosphotransferase (URIDK3), EC 3.2.1.18
   ATP + dUMP <=> ADP + dUDP  (cytoplasm)
   Genes: WP_006733244.1 or HMPREF9218_RS00160 or WP_006735873.1 or HMPREF9218_RS00960 or tmk
   MetaNetX MNXR70065

31. adenylate kinase (dUTP) (ADK11)
   AMP + dUTP <=> ADP + dUDP  (cytoplasm)
   Genes: 879303.3.715_17.peg

32. Guanosine ribohydrolase (GNNUC), EC 3.2.2.1
   Guanosine + H2O => Guanine + D-ribose  (cytoplasm)
   Genes: HMPREF9218_RS02045 or HMPREF9218_RS00025
   MetaNetX MNXR69180

33. Inosine hydrolase (INSH), EC 3.2.2.8
   H2O + Inosine => Hypoxanthine + D-ribose  (cytoplasm)
   Genes: HMPREF9218_RS02045 or HMPREF9218_RS00025 or WP_006736197.1
   MetaNetX MNXR69281

34. ATP:nucleoside-phosphate phosphotransferase (NPPH)
   ATP + Nucleoside phosphate <=> ADP + Nucleoside diphosphate  (cytoplasm)
   Genes: WP_006733244.1 or HMPREF9218_RS00160 or WP_006735873.1 or HMPREF9218_RS00960

35. Ribonucleoside-Diphosphate Reductase (ADP) (RNDR1), EC 1.17.4.1
   ADP + Reduced thioredoxin => dADP + H2O + Oxidized thioredoxin  (cytoplasm)
   Genes: HMPREF9218_RS04300 and HMPREF9218_RS04305 and HMPREF9218_RS04310
   KEGG R02017; MetaNetX MNXR104060

36. Ribonucleoside-Diphosphate Reductase (GDP) (RNDR2), EC 1.17.4.1
   GDP + Reduced thioredoxin => dGDP + H2O + Oxidized thioredoxin  (cytoplasm)
   Genes: HMPREF9218_RS04300 and HMPREF9218_RS04310 and HMPREF9218_RS04305
   KEGG R02019; MetaNetX MNXR104062

37. adenylate kinase (dGTP) (ADK9)
   AMP + dGTP <=> ADP + dGDP  (cytoplasm)
   Genes: 879303.3.715_17.peg

38. Deoxyguanylate Kinase (dGMP:ATP) (DGK1), EC 2.7.4.12, 2.7.4.13, 2.7.4.8
   ATP + dGMP <=> ADP + dGDP  (cytoplasm)
   Genes: WP_006733244.1 or WP_006735873.1 or HMPREF9218_RS00160 or HMPREF9218_RS00960 or HMPREF9218_RS00160 or WP_006735873.1 or HMPREF9218_RS00960 or WP_006733244.1
   Rhea 12700; KEGG R02090; MetaNetX MNXR97320

39. Ribonucleoside-Diphosphate Reductase (UDP) (RNDR4), EC 1.17.4.1
   Reduced thioredoxin + UDP => dUDP + H2O + Oxidized thioredoxin  (cytoplasm)
   Genes: HMPREF9218_RS04310 and HMPREF9218_RS04305 and HMPREF9218_RS04300
   KEGG R02018; MetaNetX MNXR104066

40. ribonucleoside-triphosphate reductase (ATP) (RNTR1), EC 1.17.4.2
   ATP + Reduced thioredoxin => dATP + H2O + Oxidized thioredoxin  (cytoplasm)
   Genes: HMPREF9218_RS03910
   KEGG R02014; MetaNetX MNXR104070

41. ribonucleoside-triphosphate reductase (GTP) (RNTR2), EC 1.17.4.2
   GTP + Reduced thioredoxin => dGTP + H2O + Oxidized thioredoxin  (cytoplasm)
   Genes: HMPREF9218_RS03910
   KEGG R02020; MetaNetX MNXR104073

42. Nucleoside triphosphate tripolyhydrolase (NTPTP1), EC 3.1.5.1
   dGTP + H2O => Deoxyguanosine + triphosphate(5-)  (cytoplasm)
   Genes: HMPREF9218_RS01010
   MetaNetX MNXR69563

43. ATP:Deoxyguanosine 5-Phosphotransferase (r0456), EC 2.7.1.113
   ATP + Deoxyguanosine => ADP + dGMP + H+  (cytoplasm)
   Genes: ((HMPREF9218_RS04500 or HMPREF9218_RS04495 or G6Z82_RS00165) and (HMPREF9218_RS04500 or HMPREF9218_RS04495)) or HMPREF9218_RS04495 or HMPREF9218_RS04500
   MetaNetX MNXR1527

44. adenylate kinase (Inorganic triphosphate) (ADK2), EC 2.7.4.3
   AMP + triphosphate(5-) <=> ADP + Diphosphate  (cytoplasm)
   Genes: G6Z82_RS05810 or HMPREF9218_RS03675
   MetaNetX MNXR480

45. ribonucleoside-triphosphate reductase (UTP) (RNTR4), EC 1.17.4.2
   Reduced thioredoxin + UTP => dUTP + H2O + Oxidized thioredoxin  (cytoplasm)
   Genes: HMPREF9218_RS03910
   KEGG R02023; MetaNetX MNXR104079

46. Thymidine Kinase (ATP:Thymidine) (TMDK1), EC 2.7.1.145, 2.7.1.21
   ATP + Thymidine => ADP + dTMP + H+  (cytoplasm)
   Genes: G6Z82_RS04365 or HMPREF9218_RS00385
   KEGG R01567; MetaNetX MNXR104885

47. UMP Kinase (UMPK), EC 2.7.4.14, 2.7.4.22, 2.7.4.4
   ATP + UMP <=> ADP + UDP  (cytoplasm)
   Genes: HMPREF9218_RS03675 or G6Z82_RS05810 or HMPREF9218_RS00960 or HMPREF9218_RS00160 or WP_006735873.1 or WP_006733244.1
   KEGG R00158; MetaNetX MNXR105118

48. Uridine triphosphate:AMP phosphotransferase (UTPATPT), EC 2.7.4.10
   AMP + UTP <=> ADP + UDP  (cytoplasm)
   Genes: 879303.3.715_17.peg
   MetaNetX MNXR73615

49. Xanthosine hydrolase (XTSNH), EC 3.2.2.8
   H2O + xanthosine => D-ribose + Xanthine  (cytoplasm)
   Genes: HMPREF9218_RS00025 or HMPREF9218_RS02045
   MetaNetX MNXR70077

50. Adenylosuccinate Synthase (ADSS), EC 6.3.4.4
   L-aspartate + GTP + IMP => N6-(1,2-Dicarboxyethyl)-AMP + GDP + 2 H+ + phosphate  (cytoplasm)
   Genes: 879303.3.928.peg
   Rhea 15756; KEGG R01135; MetaNetX MNXR95495

51. Guanylate Kinase (GMP:ATP) (GK1), EC 2.7.4.8
   ATP + GMP <=> ADP + GDP  (cytoplasm)
   Genes: WP_006735873.1 or HMPREF9218_RS00160 or HMPREF9218_RS00960 or WP_006733244.1 or HMPREF9218_RS00960 or HMPREF9218_RS00160 or WP_006735873.1 or WP_006733244.1
   Rhea 20783; KEGG R00332; MetaNetX MNXR100144

52. GMP Reductase (GMPR), EC 1.7.1.7
   GMP + 2 H+ + NADPH => IMP + NADP+ + Ammonium  (cytoplasm)
   Genes: 879303.3.927.peg
   Rhea 17188; KEGG R01134; MetaNetX MNXR100382

53. IMP Dehydrogenase (IMPD), EC 1.1.1.205
   H2O + IMP + NAD+ => H+ + NADH + Xanthosine 5-phosphate  (cytoplasm)
   Genes: 879303.3.673_19.peg
   Rhea 11711; KEGG R01130; MetaNetX MNXR100830

54. GMP Synthase (GMPS2), EC 6.3.5.2
   ATP + L-glutamine + H2O + Xanthosine 5-phosphate => AMP + L-glutamate + GMP + 2 H+ + Diphosphate  (cytoplasm)
   Genes: 879303.3.1221_17.peg
   Rhea 11683; KEGG R01231; MetaNetX MNXR100384